Transport in an organism or community that the file does not name
Subsystem of GCF_900116735.1 (pascalaldo/bigg_models_data), a genome-scale metabolic model of an organism or community that the file does not name. It holds 125 reactions and 172 genes.
The model file names no subsystems; reactions are grouped by the subsystem or pathway that their identifiers have in BiGG, VMH, KEGG or MetaCyc, so a group may be only a fragment of its pathway.

reaction | equation | compartment | EC | gene rule | PMID
2  hydroxymethyl phenol transport inout via proton symport | 2 Hydroxymethyl phenol [extracellular space] + H+ [extracellular space] ⇌ 2 Hydroxymethyl phenol [cytosol] + H+ [cytosol] | several | - | - | -
2 Phosphoglycolate transport inout via proton symport | 2-Phosphoglycolate [extracellular space] + H+ [extracellular space] ⇌ 2-Phosphoglycolate [cytosol] + H+ [cytosol] | several | - | - | -
N-Acetyl-D-glucosamine transport via PEP:Pyr PTS | N-Acetyl-D-glucosamine [extracellular space] + Phosphoenolpyruvate [cytosol] → N-Acetyl-D-glucosamine 6-phosphate [cytosol] + Pyruvate [cytosol] | several | - | CLOINNGCF_900116735_02290 or (CLOINNGCF_900116735_02700 and CLOINNGCF_900116735_16140) or (CLOINNGCF_900116735_02700 and CLOINNGCF_900116735_16140 and CLOINNGCF_900116735_19010) | -
Galactose transport via PTS | D-Galactose [extracellular space] + Phosphoenolpyruvate [cytosol] ⇌ D-Galactose 6-phosphate [cytosol] + Pyruvate [cytosol] | several | - | CLOINNGCF_900116735_02700 and CLOINNGCF_900116735_16140 | -
Lactose transport via PEP:Pyr PTS | Lactose [extracellular space] + Phosphoenolpyruvate [cytosol] ⇌ Lactose-6-phosphate [cytosol] + Pyruvate [cytosol] | several | - | - | -
Dipeptide transport via ABC system ala-gln | Ala-Gln [extracellular space] + ATP [cytosol] + H2O [cytosol] → ADP [cytosol] + Ala-Gln [cytosol] + H+ [cytosol] + Phosphate [cytosol] | several | - | - | -
Dipeptide transport via ABC system ala-gly | L-alanylglycine [extracellular space] + ATP [cytosol] + H2O [cytosol] → ADP [cytosol] + L-alanylglycine [cytosol] + H+ [cytosol] + Phosphate [cytosol] | several | - | - | -
Dipeptide transport via ABC system ala-his | Ala-His [extracellular space] + ATP [cytosol] + H2O [cytosol] → ADP [cytosol] + Ala-His [cytosol] + H+ [cytosol] + Phosphate [cytosol] | several | - | - | -
Dipeptide transport via ABC system ala-leu | Ala-Leu [extracellular space] + ATP [cytosol] + H2O [cytosol] → ADP [cytosol] + Ala-Leu [cytosol] + H+ [cytosol] + Phosphate [cytosol] | several | - | - | -
Dipeptide transport via ABC system ala-thr | Ala-L-Thr-L [extracellular space] + ATP [cytosol] + H2O [cytosol] → ADP [cytosol] + Ala-L-Thr-L [cytosol] + H+ [cytosol] + Phosphate [cytosol] | several | - | - | -
L-alanine transport via ABC system | L-Alanine [extracellular space] + ATP [cytosol] + H2O [cytosol] → ADP [cytosol] + L-Alanine [cytosol] + H+ [cytosol] + Phosphate [cytosol] | several | - | CLOINNGCF_900116735_09475 or CLOINNGCF_900116735_15110 or CLOINNGCF_900116735_15115 or (CLOINNGCF_900116735_20435 and CLOINNGCF_900116735_20440 and CLOINNGCF_900116735_20445 and CLOINNGCF_900116735_20450 and CLOINNGCF_900116735_20455) | -
Arbutin transport via PEPPyr PTS | Arbutin [extracellular space] + Phosphoenolpyruvate [cytosol] → Arbutin 6-phosphate [cytosol] + Pyruvate [cytosol] | several | - | CLOINNGCF_900116735_16905 or (CLOINNGCF_900116735_02700 and CLOINNGCF_900116735_16140) or (CLOINNGCF_900116735_02700 and CLOINNGCF_900116735_04185 and CLOINNGCF_900116735_16140) | -
L-arabinose transport via ABC system | L-Arabinose [extracellular space] + ATP [cytosol] + H2O [cytosol] → ADP [cytosol] + L-Arabinose [cytosol] + H+ [cytosol] + Phosphate [cytosol] | several | 3.6.3.17 | CLOINNGCF_900116735_10200 and CLOINNGCF_900116735_10205 | -
L-arabinose transport via proton symport | L-Arabinose [extracellular space] + H+ [extracellular space] → L-Arabinose [cytosol] + H+ [cytosol] | several | - | CLOINNGCF_900116735_09900 | -
L-ascorbate transport via PEP:Pyr PTS | L-Ascorbate [extracellular space] + Phosphoenolpyruvate [cytosol] → L-ascorbate-6-phosphate [cytosol] + Pyruvate [cytosol] | several | - | CLOINNGCF_900116735_02700 and CLOINNGCF_900116735_07335 and CLOINNGCF_900116735_07340 and CLOINNGCF_900116735_16140 | -
L-aspartate transport via ABC system | L-Aspartate [extracellular space] + ATP [cytosol] + H2O [cytosol] → ADP [cytosol] + L-Aspartate [cytosol] + H+ [cytosol] + Phosphate [cytosol] | several | 3.6.3.21 | CLOINNGCF_900116735_09475 or CLOINNGCF_900116735_15110 or CLOINNGCF_900116735_15115 or (CLOINNGCF_900116735_08590 and CLOINNGCF_900116735_09480) | -
Biotin ABC transporter | ATP [cytosol] + Biotin [extracellular space] + H2O [cytosol] → ADP [cytosol] + Biotin [cytosol] + H+ [cytosol] + Phosphate [cytosol] | several | - | CLOINNGCF_900116735_18745 and CLOINNGCF_900116735_18750 and CLOINNGCF_900116735_18755 | -
Calcium efflux  via ABC system | ATP [cytosol] + Calcium [cytosol] + H2O [cytosol] → ADP [cytosol] + Calcium [extracellular space] + H+ [cytosol] + Phosphate [cytosol] | several | 3.6.3.8 | CLOINNGCF_900116735_03730 | -
Cadmium transport out via ABC system | ATP [cytosol] + Cadmium [cytosol] + H2O [cytosol] → ADP [cytosol] + Cadmium [extracellular space] + H+ [cytosol] + Phosphate [cytosol] | several | 3.6.3.3, 3.6.3.46 | CLOINNGCF_900116735_02230 | -
Choline sulfate transport in via ABC system | ATP [cytosol] + Choline sulfate [extracellular space] + H2O [cytosol] → ADP [cytosol] + Choline sulfate [cytosol] + H+ [cytosol] + Phosphate [cytosol] | several | - | CLOINNGCF_900116735_06185 or CLOINNGCF_900116735_13320 | -
L-cysteine transport via ABC system | ATP [cytosol] + L-Cysteine [extracellular space] + H2O [cytosol] → ADP [cytosol] + L-Cysteine [cytosol] + H+ [cytosol] + Phosphate [cytosol] | several | 3.6.3.21 | CLOINNGCF_900116735_09475 or CLOINNGCF_900116735_13200 or CLOINNGCF_900116735_15110 or CLOINNGCF_900116735_15115 | -
D-alanine transport via proton symport | D-Alanine [extracellular space] + H+ [extracellular space] → D-Alanine [cytosol] + H+ [cytosol] | several | - | CLOINNGCF_900116735_02250 or CLOINNGCF_900116735_15265 | -
Dipeptide transport via ABC system  ala asp | Ala L asp L [extracellular space] + ATP [cytosol] + H2O [cytosol] → ADP [cytosol] + Ala L asp L [cytosol] + H+ [cytosol] + Phosphate [cytosol] | several | - | CLOINNGCF_900116735_20465 and CLOINNGCF_900116735_20470 and CLOINNGCF_900116735_20475 and CLOINNGCF_900116735_20500 | -
Dipeptide transport via ABC system  gly glu | ATP [cytosol] + Gly glu L [extracellular space] + H2O [cytosol] → ADP [cytosol] + Gly glu L [cytosol] + H+ [cytosol] + Phosphate [cytosol] | several | - | CLOINNGCF_900116735_20465 and CLOINNGCF_900116735_20470 and CLOINNGCF_900116735_20475 and CLOINNGCF_900116735_20500 | -
Dipeptide transport via ABC system  met ala | ATP [cytosol] + H2O [cytosol] + Met L ala L C8H16N2O3S [extracellular space] → ADP [cytosol] + H+ [cytosol] + Met L ala L C8H16N2O3S [cytosol] + Phosphate [cytosol] | several | - | CLOINNGCF_900116735_20465 and CLOINNGCF_900116735_20470 and CLOINNGCF_900116735_20475 and CLOINNGCF_900116735_20500 | -
Dipeptide transport via ABC system  gly asp | ATP [cytosol] + Gly asp L [extracellular space] + H2O [cytosol] → ADP [cytosol] + Gly asp L [cytosol] + H+ [cytosol] + Phosphate [cytosol] | several | - | CLOINNGCF_900116735_20465 and CLOINNGCF_900116735_20470 and CLOINNGCF_900116735_20475 and CLOINNGCF_900116735_20500 | -
Dipeptide transport via ABC system  gly pro L | ATP [cytosol] + Gly pro L C7H12N2O3 [extracellular space] + H2O [cytosol] → ADP [cytosol] + Gly pro L C7H12N2O3 [cytosol] + H+ [cytosol] + Phosphate [cytosol] | several | - | CLOINNGCF_900116735_20465 and CLOINNGCF_900116735_20470 and CLOINNGCF_900116735_20475 and CLOINNGCF_900116735_20500 | -
Dipeptide transport via ABC system  cgly | ATP [cytosol] + Cys Gly [extracellular space] + H2O [cytosol] → ADP [cytosol] + Cys Gly [cytosol] + H+ [cytosol] + Phosphate [cytosol] | several | - | CLOINNGCF_900116735_20465 and CLOINNGCF_900116735_20470 and CLOINNGCF_900116735_20475 and CLOINNGCF_900116735_20500 | -
Dipeptide transport via ABC system  ala glu | Ala L glu L [extracellular space] + ATP [cytosol] + H2O [cytosol] → ADP [cytosol] + Ala L glu L [cytosol] + H+ [cytosol] + Phosphate [cytosol] | several | - | CLOINNGCF_900116735_20465 and CLOINNGCF_900116735_20470 and CLOINNGCF_900116735_20475 and CLOINNGCF_900116735_20500 | -
Dipeptide transport via ABC system  gly asn | ATP [cytosol] + Gly asn L [extracellular space] + H2O [cytosol] → ADP [cytosol] + Gly asn L [cytosol] + H+ [cytosol] + Phosphate [cytosol] | several | - | CLOINNGCF_900116735_20465 and CLOINNGCF_900116735_20470 and CLOINNGCF_900116735_20475 and CLOINNGCF_900116735_20500 | -
D-serine transport via proton symport | H+ [extracellular space] + D-Serine [extracellular space] → H+ [cytosol] + D-Serine [cytosol] | several | - | CLOINNGCF_900116735_02250 | -
Iron (II) transport via ABC system | ATP [cytosol] + Fe2+ [extracellular space] + H2O [cytosol] → ADP [cytosol] + Fe2+ [cytosol] + H+ [cytosol] + Phosphate [cytosol] | several | - | CLOINNGCF_900116735_08645 or CLOINNGCF_900116735_11650 or CLOINNGCF_900116735_11865 or CLOINNGCF_900116735_13680 or (CLOINNGCF_900116735_13680 and CLOINNGCF_900116735_13685) | -
Iron (III) transport via ABC system | ATP [cytosol] + Iron (Fe3+) [extracellular space] + H2O [cytosol] → ADP [cytosol] + Iron (Fe3+) [cytosol] + H+ [cytosol] + Phosphate [cytosol] | several | 3.6.3.30 | CLOINNGCF_900116735_08060 or CLOINNGCF_900116735_08065 or CLOINNGCF_900116735_08070 or CLOINNGCF_900116735_18790 or (CLOINNGCF_900116735_08060 and CLOINNGCF_900116735_08065) or (CLOINNGCF_900116735_08060 and CLOINNGCF_900116735_08070) or (CLOINNGCF_900116735_08065 and CLOINNGCF_900116735_08070) or (CLOINNGCF_900116735_08060 and CLOINNGCF_900116735_08065 and CLOINNGCF_900116735_08070) | -
Iron  III  dicitrate transport via ABC system | ATP [cytosol] + 2 Citrate [extracellular space] + Iron (Fe3+) [extracellular space] + H2O [cytosol] → ADP [cytosol] + 2 Citrate [cytosol] + Iron (Fe3+) [cytosol] + H+ [cytosol] + Phosphate [cytosol] | several | - | CLOINNGCF_900116735_08060 or CLOINNGCF_900116735_08070 or (CLOINNGCF_900116735_08060 and CLOINNGCF_900116735_08070) | -
D-fructose transport via PEP:Pyr PTS | D-Fructose [extracellular space] + Phosphoenolpyruvate [cytosol] → D-Fructose 1-phosphate [cytosol] + Pyruvate [cytosol] | several | - | CLOINNGCF_900116735_04405 or CLOINNGCF_900116735_21935 or (CLOINNGCF_900116735_05725 and CLOINNGCF_900116735_05730) or (CLOINNGCF_900116735_05850 and CLOINNGCF_900116735_05855) or (CLOINNGCF_900116735_07365 and CLOINNGCF_900116735_15040) or (CLOINNGCF_900116735_18170 and CLOINNGCF_900116735_18175) or (CLOINNGCF_900116735_02700 and CLOINNGCF_900116735_04405 and CLOINNGCF_900116735_16140) or (CLOINNGCF_900116735_02700 and CLOINNGCF_900116735_08625 and CLOINNGCF_900116735_16140) or (CLOINNGCF_900116735_02700 and CLOINNGCF_900116735_08630 and CLOINNGCF_900116735_16140) or (CLOINNGCF_900116735_02700 and CLOINNGCF_900116735_08635 and CLOINNGCF_900116735_16140) or (CLOINNGCF_900116735_02700 and CLOINNGCF_900116735_16140 and CLOINNGCF_900116735_21940) or (CLOINNGCF_900116735_13725 and CLOINNGCF_900116735_16725 and CLOINNGCF_900116735_16730) or (CLOINNGCF_900116735_02700 and CLOINNGCF_900116735_06230 and CLOINNGCF_900116735_16140 and CLOINNGCF_900116735_17490) or (CLOINNGCF_900116735_06300 and CLOINNGCF_900116735_09715 and CLOINNGCF_900116735_17485 and CLOINNGCF_900116735_20125) or (CLOINNGCF_900116735_08530 and CLOINNGCF_900116735_08535 and CLOINNGCF_900116735_08540 and CLOINNGCF_900116735_08550) or (CLOINNGCF_900116735_16330 and CLOINNGCF_900116735_17400 and CLOINNGCF_900116735_18960 and CLOINNGCF_900116735_20630) | -
Galactitol transport via PEP:Pyr PTS | Galactitol [extracellular space] + Phosphoenolpyruvate [cytosol] → Galactitol 1-phosphate [cytosol] + Pyruvate [cytosol] | several | - | (CLOINNGCF_900116735_02700 and CLOINNGCF_900116735_16140) or (CLOINNGCF_900116735_04220 and CLOINNGCF_900116735_07160 and CLOINNGCF_900116735_18025) or (CLOINNGCF_900116735_04225 and CLOINNGCF_900116735_07155 and CLOINNGCF_900116735_17660) or (CLOINNGCF_900116735_04225 and CLOINNGCF_900116735_18015 and CLOINNGCF_900116735_18025) or (CLOINNGCF_900116735_02700 and CLOINNGCF_900116735_04225 and CLOINNGCF_900116735_16140 and CLOINNGCF_900116735_17660 and CLOINNGCF_900116735_18025) | -
D-glucosamine transport via PEP:Pyr PTS | D-Glucosamine [extracellular space] + Phosphoenolpyruvate [cytosol] → D-Glucosamine 6-phosphate [cytosol] + Pyruvate [cytosol] | several | - | CLOINNGCF_900116735_01055 or CLOINNGCF_900116735_04185 or (CLOINNGCF_900116735_02700 and CLOINNGCF_900116735_16140) or (CLOINNGCF_900116735_02700 and CLOINNGCF_900116735_09675 and CLOINNGCF_900116735_16140) | -
D-glucose transport via ABC system | ATP [cytosol] + D-Glucose [extracellular space] + H2O [cytosol] → ADP [cytosol] + D-Glucose [cytosol] + H+ [cytosol] + Phosphate [cytosol] | several | 3.6.3.17 | CLOINNGCF_900116735_09805 or (CLOINNGCF_900116735_10200 and CLOINNGCF_900116735_10205 and CLOINNGCF_900116735_18090) | -
D-glucose transport via PEP:Pyr PTS | D-Glucose [extracellular space] + Phosphoenolpyruvate [cytosol] → D-Glucose 6-phosphate [cytosol] + Pyruvate [cytosol] | several | - | CLOINNGCF_900116735_01055 or CLOINNGCF_900116735_06795 or CLOINNGCF_900116735_09665 or CLOINNGCF_900116735_13145 or (CLOINNGCF_900116735_06435 and CLOINNGCF_900116735_06805) or (CLOINNGCF_900116735_02700 and CLOINNGCF_900116735_08625 and CLOINNGCF_900116735_16140) or (CLOINNGCF_900116735_02700 and CLOINNGCF_900116735_08630 and CLOINNGCF_900116735_16140) or (CLOINNGCF_900116735_02700 and CLOINNGCF_900116735_08635 and CLOINNGCF_900116735_16140) or (CLOINNGCF_900116735_02700 and CLOINNGCF_900116735_09675 and CLOINNGCF_900116735_16140) or (CLOINNGCF_900116735_02700 and CLOINNGCF_900116735_08615 and CLOINNGCF_900116735_16140 and CLOINNGCF_900116735_19010) or (CLOINNGCF_900116735_02700 and CLOINNGCF_900116735_09675 and CLOINNGCF_900116735_16140 and CLOINNGCF_900116735_19010) | -
L-glutamine transport via ABC system | ATP [cytosol] + L-Glutamine [extracellular space] + H2O [cytosol] → ADP [cytosol] + L-Glutamine [cytosol] + H+ [cytosol] + Phosphate [cytosol] | several | 3.6.3.21 | CLOINNGCF_900116735_09475 or CLOINNGCF_900116735_13200 or CLOINNGCF_900116735_15110 or CLOINNGCF_900116735_15115 | -
L-glutamate transport via ABC system | ATP [cytosol] + L-Glutamate [extracellular space] + H2O [cytosol] → ADP [cytosol] + L-Glutamate [cytosol] + H+ [cytosol] + Phosphate [cytosol] | several | 3.6.3.21 | CLOINNGCF_900116735_09475 or CLOINNGCF_900116735_15110 or CLOINNGCF_900116735_15115 or (CLOINNGCF_900116735_08590 and CLOINNGCF_900116735_09480) | -
Na+/glutamate symport | L-Glutamate [extracellular space] + Sodium [extracellular space] → L-Glutamate [cytosol] + Sodium [cytosol] | several | - | CLOINNGCF_900116735_18765 | -
Glycine betaine transport via ABC system | ATP [cytosol] + Glycine betaine [extracellular space] + H2O [cytosol] → ADP [cytosol] + Glycine betaine [cytosol] + H+ [cytosol] + Phosphate [cytosol] | several | - | CLOINNGCF_900116735_01820 or CLOINNGCF_900116735_06185 or CLOINNGCF_900116735_13320 or (CLOINNGCF_900116735_06185 and CLOINNGCF_900116735_21300 and CLOINNGCF_900116735_21305) | -
Sn-Glycerol 3-phosphate transport via ABC system | ATP [cytosol] + Glycerol 3-phosphate [extracellular space] + H2O [cytosol] → ADP [cytosol] + Glycerol 3-phosphate [cytosol] + H+ [cytosol] + Phosphate [cytosol] | several | 3.6.3.20 | CLOINNGCF_900116735_18090 | -
Gly-Cys ABC transporters | ATP [cytosol] + Gly-Cys [extracellular space] + H2O [cytosol] → ADP [cytosol] + Gly-Cys [cytosol] + Phosphate [cytosol] | several | - | - | -
Dipeptide transport via ABC system gly-gln | ATP [cytosol] + Gly-Gln [extracellular space] + H2O [cytosol] → ADP [cytosol] + Gly-Gln [cytosol] + H+ [cytosol] + Phosphate [cytosol] | several | - | - | -
Tripeptide transport | ATP [cytosol] + Glycine-glycine-glutamine tripeptide [extracellular space] + H2O [cytosol] → ADP [cytosol] + Glycine-glycine-glutamine tripeptide [cytosol] + H+ [cytosol] + Phosphate [cytosol] | several | - | - | -
Gly-Leu ABC transporters | ATP [cytosol] + Gly-Leu [extracellular space] + H2O [cytosol] → ADP [cytosol] + Gly-Leu [cytosol] + Phosphate [cytosol] | several | - | - | -
Dipeptide transport via ABC system gly-met | ATP [cytosol] + Gly-Met [extracellular space] + H2O [cytosol] → ADP [cytosol] + Gly-Met [cytosol] + H+ [cytosol] + Phosphate [cytosol] | several | - | - | -
Gly-Phe ABC transporters | ATP [cytosol] + Gly-Phe [extracellular space] + H2O [cytosol] → ADP [cytosol] + Gly-Phe [cytosol] + Phosphate [cytosol] | several | - | - | -
Gly-Try ABC transporters | ATP [cytosol] + Gly-Tyr [extracellular space] + H2O [cytosol] → ADP [cytosol] + Gly-Tyr [cytosol] + Phosphate [cytosol] | several | - | - | -
Glutathione transport | ATP [cytosol] + Reduced glutathione [extracellular space] + H2O [cytosol] → ADP [cytosol] + Reduced glutathione [cytosol] + H+ [cytosol] + Phosphate [cytosol] | several | - | CLOINNGCF_900116735_06115 or CLOINNGCF_900116735_08590 or CLOINNGCF_900116735_13200 or (CLOINNGCF_900116735_02725 and CLOINNGCF_900116735_06115) | -
H2s transport (diffusion) | Hydrogen sulfide [cytosol] ⇌ Hydrogen sulfide [extracellular space] | several | - | none (spontaneous) | -
L-histidine transport via ABC system | ATP [cytosol] + H2O [cytosol] + L-Histidine [extracellular space] → ADP [cytosol] + H+ [cytosol] + L-Histidine [cytosol] + Phosphate [cytosol] | several | 3.6.3.21 | CLOINNGCF_900116735_09475 or CLOINNGCF_900116735_15110 or CLOINNGCF_900116735_15115 | -
Hydroxymethl pyrimidine phosphate ABC transport | 4-Amino-5-hydroxymethyl-2-methylpyrimidine [extracellular space] + ATP [cytosol] + H2O [cytosol] → 4-Amino-5-hydroxymethyl-2-methylpyrimidine [cytosol] + ADP [cytosol] + H+ [cytosol] + Phosphate [cytosol] | several | - | - | -
Hydroquinone transport inout via proton symport | H+ [extracellular space] + Hydroquinone [extracellular space] ⇌ H+ [cytosol] + Hydroquinone [cytosol] | several | - | - | -
L-isoleucine transport via ABC system | ATP [cytosol] + H2O [cytosol] + L-Isoleucine [extracellular space] → ADP [cytosol] + H+ [cytosol] + L-Isoleucine [cytosol] + Phosphate [cytosol] | several | - | CLOINNGCF_900116735_09475 or CLOINNGCF_900116735_15110 or CLOINNGCF_900116735_15115 or (CLOINNGCF_900116735_20435 and CLOINNGCF_900116735_20440 and CLOINNGCF_900116735_20445 and CLOINNGCF_900116735_20450 and CLOINNGCF_900116735_20455) | -
L isoleucine reversible transport via proton symport | H+ [extracellular space] + L-Isoleucine [extracellular space] → H+ [cytosol] + L-Isoleucine [cytosol] | several | - | CLOINNGCF_900116735_09815 or CLOINNGCF_900116735_18465 or (CLOINNGCF_900116735_09815 and CLOINNGCF_900116735_09820) | -
Inositol transport in via ABC transport | ATP [cytosol] + H2O [cytosol] + Myo-Inositol [extracellular space] → ADP [cytosol] + H+ [cytosol] + Myo-Inositol [cytosol] + Phosphate [cytosol] | several | - | CLOINNGCF_900116735_09805 | -
Potassium ABC transporter | ATP [cytosol] + H2O [cytosol] + Potassium [extracellular space] → ADP [cytosol] + H+ [cytosol] + Potassium [cytosol] + Phosphate [cytosol] | several | 3.6.3.10, 3.6.3.12 | CLOINNGCF_900116735_04710 or (CLOINNGCF_900116735_04715 and CLOINNGCF_900116735_04720) | -
Potassium transport via uniport (facilitated diffusion) | Potassium [extracellular space] ⇌ Potassium [cytosol] | several | - | CLOINNGCF_900116735_03210 or CLOINNGCF_900116735_04745 or (CLOINNGCF_900116735_04735 and CLOINNGCF_900116735_04740) | -
Lactose transport via ABC system (import) | ATP [cytosol] + H2O [cytosol] + Lactose [extracellular space] → ADP [cytosol] + H+ [cytosol] + Lactose [cytosol] + Phosphate [cytosol] | several | - | CLOINNGCF_900116735_10205 | -
L-leucine transport via ABC system | ATP [cytosol] + H2O [cytosol] + L-Leucine [extracellular space] → ADP [cytosol] + H+ [cytosol] + L-Leucine [cytosol] + Phosphate [cytosol] | several | - | CLOINNGCF_900116735_09475 or CLOINNGCF_900116735_15110 or CLOINNGCF_900116735_15115 or (CLOINNGCF_900116735_20435 and CLOINNGCF_900116735_20440 and CLOINNGCF_900116735_20445 and CLOINNGCF_900116735_20450 and CLOINNGCF_900116735_20455) | -
L leucine reversible transport via proton symport | H+ [extracellular space] + L-Leucine [extracellular space] → H+ [cytosol] + L-Leucine [cytosol] | several | - | CLOINNGCF_900116735_09815 or CLOINNGCF_900116735_18465 or (CLOINNGCF_900116735_09815 and CLOINNGCF_900116735_09820) | -
Tripeptide transport | ATP [cytosol] + H2O [cytosol] + Lysine-glutamine-glycine tripeptide [extracellular space] → ADP [cytosol] + H+ [cytosol] + Lysine-glutamine-glycine tripeptide [cytosol] + Phosphate [cytosol] | several | - | - | -
MALTHPabc | ATP [cytosol] + H2O [cytosol] + Maltoheptaose [extracellular space] → ADP [cytosol] + H+ [cytosol] + Maltoheptaose [cytosol] + Phosphate [cytosol] | several | - | CLOINNGCF_900116735_09805 | -
Maltohexaose transport via ABC system | ATP [cytosol] + H2O [cytosol] + Maltohexaose [extracellular space] → ADP [cytosol] + H+ [cytosol] + Maltohexaose [cytosol] + Phosphate [cytosol] | several | - | CLOINNGCF_900116735_09920 | -
Maltotriose transport via ABC system | ATP [cytosol] + H2O [cytosol] + Maltotriose [extracellular space] → ADP [cytosol] + H+ [cytosol] + Maltotriose [cytosol] + Phosphate [cytosol] | several | 3.6.3 | CLOINNGCF_900116735_09920 | -
Maltose transport via ABC system | ATP [cytosol] + H2O [cytosol] + Maltose [extracellular space] → ADP [cytosol] + H+ [cytosol] + Maltose [cytosol] + Phosphate [cytosol] | several | 3.6.3.19 | CLOINNGCF_900116735_09805 or CLOINNGCF_900116735_09920 or (CLOINNGCF_900116735_00485 and CLOINNGCF_900116735_09905) or (CLOINNGCF_900116735_10200 and CLOINNGCF_900116735_10205 and CLOINNGCF_900116735_18090) | -
Maltose transport via PEP:Pyr PTS | Maltose [extracellular space] + Phosphoenolpyruvate [cytosol] → Maltose 6'-phosphate [cytosol] + Pyruvate [cytosol] | several | - | (CLOINNGCF_900116735_06435 and CLOINNGCF_900116735_06805) or (CLOINNGCF_900116735_02700 and CLOINNGCF_900116735_07525 and CLOINNGCF_900116735_16140) or (CLOINNGCF_900116735_02700 and CLOINNGCF_900116735_08615 and CLOINNGCF_900116735_16140 and CLOINNGCF_900116735_19010) | -
Malate HNa lactate antiporter | 2 H+ [extracellular space] + L-Lactate [cytosol] + L-Malate [extracellular space] + Sodium [cytosol] → 2 H+ [cytosol] + L-Lactate [extracellular space] + L-Malate [cytosol] + Sodium [extracellular space] | several | - | CLOINNGCF_900116735_18880 | -
Na+/malate symporter | L-Malate [extracellular space] + Sodium [extracellular space] → L-Malate [periplasm] + Sodium [periplasm] | several | - | - | -
D-mannose transport via PEP:Pyr PTS | D-Mannose [extracellular space] + Phosphoenolpyruvate [cytosol] → D-Mannose 6-phosphate [cytosol] + Pyruvate [cytosol] | several | - | (CLOINNGCF_900116735_05850 and CLOINNGCF_900116735_18175) or (CLOINNGCF_900116735_05850 and CLOINNGCF_900116735_20545) or (CLOINNGCF_900116735_07365 and CLOINNGCF_900116735_15040) or (CLOINNGCF_900116735_02700 and CLOINNGCF_900116735_08625 and CLOINNGCF_900116735_16140) or (CLOINNGCF_900116735_02700 and CLOINNGCF_900116735_08630 and CLOINNGCF_900116735_16140) or (CLOINNGCF_900116735_02700 and CLOINNGCF_900116735_08635 and CLOINNGCF_900116735_16140) or (CLOINNGCF_900116735_02700 and CLOINNGCF_900116735_16140 and CLOINNGCF_900116735_17160) or (CLOINNGCF_900116735_13725 and CLOINNGCF_900116735_16725 and CLOINNGCF_900116735_16730) or (CLOINNGCF_900116735_02700 and CLOINNGCF_900116735_16140 and CLOINNGCF_900116735_18170 and CLOINNGCF_900116735_19010) or (CLOINNGCF_900116735_06300 and CLOINNGCF_900116735_09715 and CLOINNGCF_900116735_17485 and CLOINNGCF_900116735_20125) or (CLOINNGCF_900116735_08530 and CLOINNGCF_900116735_08535 and CLOINNGCF_900116735_08540 and CLOINNGCF_900116735_08550) or (CLOINNGCF_900116735_16330 and CLOINNGCF_900116735_17400 and CLOINNGCF_900116735_18960 and CLOINNGCF_900116735_20630) | -
L-Methionine S-oxide transport via ABC system | ATP [cytosol] + H2O [cytosol] + L-Methionine Sulfoxide [extracellular space] → ADP [cytosol] + H+ [cytosol] + L-Methionine Sulfoxide [cytosol] + Phosphate [cytosol] | several | - | CLOINNGCF_900116735_13595 | -
L-Methionine R-oxide transport via ABC system | ATP [cytosol] + H2O [cytosol] + L-methionine-R-sulfoxide [extracellular space] → ADP [cytosol] + H+ [cytosol] + L-methionine-R-sulfoxide [cytosol] + Phosphate [cytosol] | several | - | CLOINNGCF_900116735_13595 | -
L methionine S oxide transport via ABC system | ATP [cytosol] + H2O [cytosol] + L Methionine S oxide [extracellular space] → ADP [cytosol] + H+ [cytosol] + L Methionine S oxide [cytosol] + Phosphate [cytosol] | several | - | CLOINNGCF_900116735_09475 or CLOINNGCF_900116735_13605 | -
L-methionine transport via ABC system | ATP [cytosol] + H2O [cytosol] + L-Methionine [extracellular space] → ADP [cytosol] + H+ [cytosol] + L-Methionine [cytosol] + Phosphate [cytosol] | several | - | CLOINNGCF_900116735_09475 or CLOINNGCF_900116735_13605 or CLOINNGCF_900116735_15110 or CLOINNGCF_900116735_15115 or CLOINNGCF_900116735_16195 or (CLOINNGCF_900116735_13595 and CLOINNGCF_900116735_16195) or (CLOINNGCF_900116735_13600 and CLOINNGCF_900116735_13605) | -
Magnesium transport in/out via permease (no H+) | Magnesium [cytosol] ⇌ Magnesium [extracellular space] | several | - | CLOINNGCF_900116735_02280 or CLOINNGCF_900116735_04650 or CLOINNGCF_900116735_09240 or CLOINNGCF_900116735_13090 or CLOINNGCF_900116735_14100 | -
Mannitol transport via PEP:Pyr PTS | D-Mannitol [extracellular space] + Phosphoenolpyruvate [cytosol] → D-Mannitol 1-phosphate [cytosol] + Pyruvate [cytosol] | several | - | (CLOINNGCF_900116735_02700 and CLOINNGCF_900116735_16140) or (CLOINNGCF_900116735_09565 and CLOINNGCF_900116735_17505) or (CLOINNGCF_900116735_02700 and CLOINNGCF_900116735_09565 and CLOINNGCF_900116735_16140) or (CLOINNGCF_900116735_02700 and CLOINNGCF_900116735_09570 and CLOINNGCF_900116735_16140 and CLOINNGCF_900116735_17505) | -
Manganese transport via ABC system | ATP [cytosol] + H2O [cytosol] + Manganese [extracellular space] → ADP [cytosol] + H+ [cytosol] + Manganese [cytosol] + Phosphate [cytosol] | several | 3.6.3.35 | CLOINNGCF_900116735_08070 or CLOINNGCF_900116735_16015 | -
Methanesulfonate transport via ABC system | ATP [cytosol] + H2O [cytosol] + Methanesulfonate [extracellular space] → ADP [cytosol] + H+ [cytosol] + Methanesulfonate [cytosol] + Phosphate [cytosol] | several | - | CLOINNGCF_900116735_08440 | -
Sodium proton antiporter (H:NA is 2) | 2 H+ [extracellular space] + Sodium [cytosol] → 2 H+ [cytosol] + Sodium [extracellular space] | several | - | CLOINNGCF_900116735_21240 | -
Phosphate transport via ABC system | ATP [cytosol] + H2O [cytosol] + Phosphate [extracellular space] → ADP [cytosol] + H+ [cytosol] + 2 Phosphate [cytosol] | several | 3.6.3.27 | CLOINNGCF_900116735_02875 or CLOINNGCF_900116735_11260 or CLOINNGCF_900116735_11265 or CLOINNGCF_900116735_11270 or CLOINNGCF_900116735_17620 or (CLOINNGCF_900116735_11255 and CLOINNGCF_900116735_11270) | -
Tripeptide Opp3 transport | ATP [cytosol] + H2O [cytosol] + Proline-histidine-glutamine tripeptide [extracellular space] → ADP [cytosol] + H+ [cytosol] + Phosphate [cytosol] + Proline-histidine-glutamine tripeptide [cytosol] | several | - | CLOINNGCF_900116735_20475 | -
L-proline transport via ABC system | ATP [cytosol] + H2O [cytosol] + L-Proline [extracellular space] → ADP [cytosol] + H+ [cytosol] + Phosphate [cytosol] + L-Proline [cytosol] | several | - | CLOINNGCF_900116735_06185 or CLOINNGCF_900116735_09475 or CLOINNGCF_900116735_15110 or CLOINNGCF_900116735_15115 or (CLOINNGCF_900116735_06180 and CLOINNGCF_900116735_16950) | -
Putrescine transport via ABC system | ATP [cytosol] + H2O [cytosol] + Putrescine [extracellular space] → ADP [cytosol] + H+ [cytosol] + Phosphate [cytosol] + Putrescine [cytosol] | several | 3.6.3.31 | CLOINNGCF_900116735_03270 or CLOINNGCF_900116735_11650 or CLOINNGCF_900116735_18790 or (CLOINNGCF_900116735_15230 and CLOINNGCF_900116735_19090) or (CLOINNGCF_900116735_18790 and CLOINNGCF_900116735_19090) or (CLOINNGCF_900116735_19090 and CLOINNGCF_900116735_19095 and CLOINNGCF_900116735_19100) | -
Raffinose transport in via proton symport | H+ [extracellular space] + Raffinose [extracellular space] → H+ [cytosol] + Raffinose [cytosol] | several | - | - | -
Riboflavin transport in via proton symport | H+ [extracellular space] + Riboflavin C17H20N4O6 [extracellular space] → H+ [cytosol] + Riboflavin C17H20N4O6 [cytosol] | several | - | CLOINNGCF_900116735_19155 or (CLOINNGCF_900116735_18745 and CLOINNGCF_900116735_18750 and CLOINNGCF_900116735_18755) | -
Salicin transport via PEP:Pyr PTS | Phosphoenolpyruvate [cytosol] + Salicin [extracellular space] → Pyruvate [cytosol] + Salicin 6-phosphate [cytosol] | several | - | CLOINNGCF_900116735_16905 or (CLOINNGCF_900116735_02700 and CLOINNGCF_900116735_16140) or (CLOINNGCF_900116735_02700 and CLOINNGCF_900116735_04185 and CLOINNGCF_900116735_16140) | -
Tripeptide transport | ATP [cytosol] + H2O [cytosol] + Serine-glutamine-glycine tripeptide [extracellular space] → ADP [cytosol] + H+ [cytosol] + Phosphate [cytosol] + Serine-glutamine-glycine tripeptide [cytosol] | several | - | CLOINNGCF_900116735_20475 | -
Siderophore Mediated Iron Acquisition: Staphyloferrin B transport via ABC | ATP [cytosol] + H2O [cytosol] + Iron bound extracellular staphyloferrin A [extracellular space] → ADP [cytosol] + Fe2+ [cytosol] + H+ [cytosol] + Phosphate [cytosol] + Staphyloferrin A [cytosol] | several | - | CLOINNGCF_900116735_11865 | -
Siderophore Mediated Iron Acquisition: Staphyloferrin A export | ATP [cytosol] + H2O [cytosol] + Staphyloferrin A [cytosol] → ADP [cytosol] + H+ [cytosol] + Phosphate [cytosol] + Staphyloferrin A [extracellular space] | several | - | CLOINNGCF_900116735_11865 | -
STFRNAt | Staphyloferrin A [cytosol] → Staphyloferrin A [extracellular space] | several | - | CLOINNGCF_900116735_19125 | -
Sulfate transport in via proton symport | H+ [extracellular space] + Sulfate [extracellular space] → H+ [cytosol] + Sulfate [cytosol] | several | - | CLOINNGCF_900116735_04030 | -
Spermidine transport via ABC system | ATP [cytosol] + H2O [cytosol] + Spermidine [extracellular space] → ADP [cytosol] + H+ [cytosol] + Phosphate [cytosol] + Spermidine [cytosol] | several | 3.6.3.31 | CLOINNGCF_900116735_03270 or CLOINNGCF_900116735_19090 or CLOINNGCF_900116735_19100 or (CLOINNGCF_900116735_15230 and CLOINNGCF_900116735_19090) or (CLOINNGCF_900116735_18790 and CLOINNGCF_900116735_19090) | -
Sucrose transport via PEP:Pyr PTS | Phosphoenolpyruvate [cytosol] + Sucrose [extracellular space] → Pyruvate [cytosol] + Sucrose 6-phosphate [cytosol] | several | - | (CLOINNGCF_900116735_02700 and CLOINNGCF_900116735_16140) or (CLOINNGCF_900116735_02700 and CLOINNGCF_900116735_09675 and CLOINNGCF_900116735_16140) | -
Sulfoacetate transport via ABC system | ATP [cytosol] + H2O [cytosol] + Sulfoacetate [extracellular space] → ADP [cytosol] + H+ [cytosol] + Phosphate [cytosol] + Sulfoacetate [cytosol] | several | - | CLOINNGCF_900116735_08440 | -
Sulfate transport via ABC system | ATP [cytosol] + H2O [cytosol] + Sulfate [extracellular space] → ADP [cytosol] + H+ [cytosol] + Phosphate [cytosol] + Sulfate [cytosol] | several | 3.6.3.25 | CLOINNGCF_900116735_03270 or CLOINNGCF_900116735_18790 or CLOINNGCF_900116735_20055 | -
Sulfur diffusion | Sulfur [extracellular space] ⇌ Sulfur [cytosol] | several | - | none (spontaneous) | -
Trehalose transport via PEP:Pyr PTS | Phosphoenolpyruvate [cytosol] + Trehalose [extracellular space] → Pyruvate [cytosol] + Alpha,alpha'-Trehalose 6-phosphate [cytosol] | several | 2.7.1.69 | CLOINNGCF_900116735_02700 and CLOINNGCF_900116735_16140 | -
Uracil transport in via proton symport | H+ [extracellular space] + Uracil [extracellular space] → H+ [cytosol] + Uracil [cytosol] | several | - | CLOINNGCF_900116735_03735 | -
L-valine transport via ABC system | ATP [cytosol] + H2O [cytosol] + L-Valine [extracellular space] → ADP [cytosol] + H+ [cytosol] + Phosphate [cytosol] + L-Valine [cytosol] | several | - | CLOINNGCF_900116735_09475 or CLOINNGCF_900116735_15110 or CLOINNGCF_900116735_15115 or (CLOINNGCF_900116735_20435 and CLOINNGCF_900116735_20440 and CLOINNGCF_900116735_20445 and CLOINNGCF_900116735_20450 and CLOINNGCF_900116735_20455) | -
L valine reversible transport via proton symport | H+ [extracellular space] + L-Valine [extracellular space] → H+ [cytosol] + L-Valine [cytosol] | several | - | CLOINNGCF_900116735_09815 or CLOINNGCF_900116735_18465 or (CLOINNGCF_900116735_09815 and CLOINNGCF_900116735_09820) | -
Xanthine transport in via proton symport | H+ [extracellular space] + Xanthine [extracellular space] → H+ [cytosol] + Xanthine [cytosol] | several | - | CLOINNGCF_900116735_08050 | -
D-xylose transport via ABC system | ATP [cytosol] + H2O [cytosol] + D-Xylose [extracellular space] → ADP [cytosol] + H+ [cytosol] + Phosphate [cytosol] + D-Xylose [cytosol] | several | - | (CLOINNGCF_900116735_12235 and CLOINNGCF_900116735_12245) or (CLOINNGCF_900116735_02710 and CLOINNGCF_900116735_02715 and CLOINNGCF_900116735_02720) | -
D-xylose transport in via proton symport | H+ [extracellular space] + D-Xylose [extracellular space] → H+ [cytosol] + D-Xylose [cytosol] | several | - | CLOINNGCF_900116735_09900 | -
Zinc transport via ABC system | ATP [cytosol] + H2O [cytosol] + Zinc [extracellular space] → ADP [cytosol] + H+ [cytosol] + Phosphate [cytosol] + Zinc [cytosol] | several | 3.6.3.5 | CLOINNGCF_900116735_02230 or CLOINNGCF_900116735_02645 or CLOINNGCF_900116735_02760 or CLOINNGCF_900116735_13490 or (CLOINNGCF_900116735_02730 and CLOINNGCF_900116735_04070) or (CLOINNGCF_900116735_05620 and CLOINNGCF_900116735_13490) | -
Facilitated diffusion | Folate [extracellular space] → Folate [cytosol] | several | - | CLOINNGCF_900116735_18745 and CLOINNGCF_900116735_18750 and CLOINNGCF_900116735_18755 | -
Acetoin transport via ABC system | R Acetoin [extracellular space] + ATP [cytosol] + H2O [cytosol] → R Acetoin [cytosol] + ADP [cytosol] + H+ [cytosol] + Phosphate [cytosol] | several | - | CLOINNGCF_900116735_12960 or (CLOINNGCF_900116735_05635 and CLOINNGCF_900116735_07560 and CLOINNGCF_900116735_12955) | -
Acetoin efflux  via ABC system | R Acetoin [cytosol] + ATP [cytosol] + H2O [cytosol] → R Acetoin [extracellular space] + ADP [cytosol] + H+ [cytosol] + Phosphate [cytosol] | several | - | CLOINNGCF_900116735_05635 and CLOINNGCF_900116735_07560 and CLOINNGCF_900116735_12955 | -
Choline transport via ABC system | ATP [cytosol] + Choline [extracellular space] + H2O [cytosol] → ADP [cytosol] + Choline [cytosol] + H+ [cytosol] + Phosphate [cytosol] | several | - | CLOINNGCF_900116735_01820 or CLOINNGCF_900116735_06185 or CLOINNGCF_900116735_13320 or (CLOINNGCF_900116735_06185 and CLOINNGCF_900116735_21300 and CLOINNGCF_900116735_21305) | -
T00114b | ATP [cytosol] + Choline [cytosol] + H2O [cytosol] → ADP [cytosol] + Choline [extracellular space] + H+ [cytosol] + Phosphate [cytosol] | several | - | - | -
Cobalt (Co+2) transport via diffusion (extracellular to cytoplasm) | Co2+ [cytosol] ⇌ Co2+ [extracellular space] | several | - | CLOINNGCF_900116735_02280 or CLOINNGCF_900116735_04650 or CLOINNGCF_900116735_09240 | -
Cobalt transport via ABC system | ATP [cytosol] + Co2+ [extracellular space] + H2O [cytosol] → ADP [cytosol] + Co2+ [cytosol] + H+ [cytosol] + Phosphate [cytosol] | several | - | CLOINNGCF_900116735_10355 or (CLOINNGCF_900116735_02730 and CLOINNGCF_900116735_04070) or (CLOINNGCF_900116735_18745 and CLOINNGCF_900116735_18750 and CLOINNGCF_900116735_18755) | -
Copper transport via ABC system | ATP [cytosol] + Copper [extracellular space] + H2O [cytosol] → ADP [cytosol] + Copper [cytosol] + H+ [cytosol] + Phosphate [cytosol] | several | 3.6.3.4 | CLOINNGCF_900116735_08670 or CLOINNGCF_900116735_10055 | -
Copper export via ATPase | ATP [cytosol] + Copper [cytosol] + H2O [cytosol] → ADP [cytosol] + Copper [extracellular space] + H+ [cytosol] + Phosphate [cytosol] | several | 3.6.3.4 | CLOINNGCF_900116735_03345 or CLOINNGCF_900116735_08670 | -
D-methionine transport via ABC system | ATP [cytosol] + H2O [cytosol] + D-Methionine [extracellular space] → ADP [cytosol] + H+ [cytosol] + D-Methionine [cytosol] + Phosphate [cytosol] | several | - | CLOINNGCF_900116735_09475 or CLOINNGCF_900116735_13605 or CLOINNGCF_900116735_16195 or (CLOINNGCF_900116735_13595 and CLOINNGCF_900116735_16195) or (CLOINNGCF_900116735_13595 and CLOINNGCF_900116735_16210) or (CLOINNGCF_900116735_13600 and CLOINNGCF_900116735_13605) | -
Methionine antiporter | H+ [extracellular space] + D-Methionine [cytosol] → H+ [cytosol] + D-Methionine [extracellular space] | several | - | CLOINNGCF_900116735_16250 | -
Nickel transport via ABC system | ATP [cytosol] + H2O [cytosol] + Nickel [extracellular space] → ADP [cytosol] + H+ [cytosol] + Nickel [cytosol] + Phosphate [cytosol] | several | 3.6.3.24 | CLOINNGCF_900116735_04070 or CLOINNGCF_900116735_16210 or (CLOINNGCF_900116735_02645 and CLOINNGCF_900116735_06115) or (CLOINNGCF_900116735_02730 and CLOINNGCF_900116735_04070) | -
Nickel transport in/out via permease(noH+) | Nickel [cytosol] ⇌ Nickel [extracellular space] | several | - | CLOINNGCF_900116735_04650 | -
D-ribose transport via ABC system | ATP [cytosol] + H2O [cytosol] + D-Ribose [extracellular space] → ADP [cytosol] + H+ [cytosol] + Phosphate [cytosol] + D-Ribose [cytosol] | several | 3.6.3.17 | CLOINNGCF_900116735_05620 or CLOINNGCF_900116735_09805 or CLOINNGCF_900116735_12245 or (CLOINNGCF_900116735_05620 and CLOINNGCF_900116735_12240) or (CLOINNGCF_900116735_12245 and CLOINNGCF_900116735_18105) or (CLOINNGCF_900116735_10200 and CLOINNGCF_900116735_10205 and CLOINNGCF_900116735_18090) or (CLOINNGCF_900116735_12235 and CLOINNGCF_900116735_12245 and CLOINNGCF_900116735_18105) | -
D ribose transport out via ABC system | ATP [cytosol] + H2O [cytosol] + D-Ribose [cytosol] → ADP [cytosol] + H+ [cytosol] + Phosphate [cytosol] + D-Ribose [extracellular space] | several | - | CLOINNGCF_900116735_12245 and CLOINNGCF_900116735_18105 | -
Boundary reactions, extracellular space, both ways: 4-Hydroxy-benzyl alcohol; L Arabinitol.
Boundary reactions, cytosol, both ways: Hydrogen.

Genes: CLOINNGCF_900116735_02290, CLOINNGCF_900116735_02700, CLOINNGCF_900116735_16140, CLOINNGCF_900116735_19010, CLOINNGCF_900116735_12960, CLOINNGCF_900116735_05635, CLOINNGCF_900116735_07560, CLOINNGCF_900116735_12955, CLOINNGCF_900116735_09475, CLOINNGCF_900116735_15110, CLOINNGCF_900116735_15115, CLOINNGCF_900116735_20435, CLOINNGCF_900116735_20440, CLOINNGCF_900116735_20445, CLOINNGCF_900116735_20450, CLOINNGCF_900116735_20455, CLOINNGCF_900116735_16905, CLOINNGCF_900116735_04185, CLOINNGCF_900116735_10200, CLOINNGCF_900116735_10205, CLOINNGCF_900116735_09900, CLOINNGCF_900116735_07335, CLOINNGCF_900116735_07340, CLOINNGCF_900116735_08590, CLOINNGCF_900116735_09480, CLOINNGCF_900116735_18745, CLOINNGCF_900116735_18750, CLOINNGCF_900116735_18755, CLOINNGCF_900116735_03730, CLOINNGCF_900116735_02230, CLOINNGCF_900116735_01820, CLOINNGCF_900116735_06185, CLOINNGCF_900116735_13320, CLOINNGCF_900116735_21300, CLOINNGCF_900116735_21305, CLOINNGCF_900116735_02280, CLOINNGCF_900116735_04650, CLOINNGCF_900116735_09240, CLOINNGCF_900116735_10355, CLOINNGCF_900116735_02730, CLOINNGCF_900116735_04070, CLOINNGCF_900116735_13200, CLOINNGCF_900116735_08670, CLOINNGCF_900116735_10055, CLOINNGCF_900116735_03345, CLOINNGCF_900116735_02250, CLOINNGCF_900116735_15265, CLOINNGCF_900116735_20465, CLOINNGCF_900116735_20470, CLOINNGCF_900116735_20475, CLOINNGCF_900116735_20500, CLOINNGCF_900116735_08645, CLOINNGCF_900116735_11650, CLOINNGCF_900116735_11865, CLOINNGCF_900116735_13680, CLOINNGCF_900116735_13685, CLOINNGCF_900116735_08060, CLOINNGCF_900116735_08065, CLOINNGCF_900116735_08070, CLOINNGCF_900116735_18790, CLOINNGCF_900116735_04405, CLOINNGCF_900116735_21935, CLOINNGCF_900116735_05725, CLOINNGCF_900116735_05730, CLOINNGCF_900116735_05850, CLOINNGCF_900116735_05855, CLOINNGCF_900116735_07365, CLOINNGCF_900116735_15040, CLOINNGCF_900116735_18170, CLOINNGCF_900116735_18175, CLOINNGCF_900116735_08625, CLOINNGCF_900116735_08630, CLOINNGCF_900116735_08635, CLOINNGCF_900116735_21940, CLOINNGCF_900116735_13725, CLOINNGCF_900116735_16725, CLOINNGCF_900116735_16730, CLOINNGCF_900116735_06230, CLOINNGCF_900116735_17490, CLOINNGCF_900116735_06300, CLOINNGCF_900116735_09715, CLOINNGCF_900116735_17485, CLOINNGCF_900116735_20125, CLOINNGCF_900116735_08530, CLOINNGCF_900116735_08535, CLOINNGCF_900116735_08540, CLOINNGCF_900116735_08550, CLOINNGCF_900116735_16330, CLOINNGCF_900116735_17400, CLOINNGCF_900116735_18960, CLOINNGCF_900116735_20630, CLOINNGCF_900116735_04220, CLOINNGCF_900116735_07160, CLOINNGCF_900116735_18025, CLOINNGCF_900116735_04225, CLOINNGCF_900116735_07155, CLOINNGCF_900116735_17660, CLOINNGCF_900116735_18015, CLOINNGCF_900116735_01055, CLOINNGCF_900116735_09675, CLOINNGCF_900116735_09805, CLOINNGCF_900116735_18090, CLOINNGCF_900116735_06795, CLOINNGCF_900116735_09665, CLOINNGCF_900116735_13145, CLOINNGCF_900116735_06435, CLOINNGCF_900116735_06805, CLOINNGCF_900116735_08615, CLOINNGCF_900116735_18765, CLOINNGCF_900116735_06115, CLOINNGCF_900116735_02725, CLOINNGCF_900116735_09815, CLOINNGCF_900116735_18465, CLOINNGCF_900116735_09820, CLOINNGCF_900116735_04710, CLOINNGCF_900116735_04715, CLOINNGCF_900116735_04720, CLOINNGCF_900116735_03210, CLOINNGCF_900116735_04745, CLOINNGCF_900116735_04735, CLOINNGCF_900116735_04740, CLOINNGCF_900116735_09920, CLOINNGCF_900116735_00485, CLOINNGCF_900116735_09905, CLOINNGCF_900116735_07525, CLOINNGCF_900116735_18880, CLOINNGCF_900116735_20545, CLOINNGCF_900116735_17160, CLOINNGCF_900116735_13605, CLOINNGCF_900116735_16195, CLOINNGCF_900116735_13595, CLOINNGCF_900116735_16210, CLOINNGCF_900116735_13600, CLOINNGCF_900116735_16250, CLOINNGCF_900116735_13090, CLOINNGCF_900116735_14100, CLOINNGCF_900116735_09565, CLOINNGCF_900116735_17505, CLOINNGCF_900116735_09570, CLOINNGCF_900116735_16015, CLOINNGCF_900116735_08440, CLOINNGCF_900116735_21240, CLOINNGCF_900116735_02645, CLOINNGCF_900116735_02875, CLOINNGCF_900116735_11260, CLOINNGCF_900116735_11265, CLOINNGCF_900116735_11270, CLOINNGCF_900116735_17620, CLOINNGCF_900116735_11255, CLOINNGCF_900116735_06180, CLOINNGCF_900116735_16950, CLOINNGCF_900116735_03270, CLOINNGCF_900116735_15230, CLOINNGCF_900116735_19090, CLOINNGCF_900116735_19095, CLOINNGCF_900116735_19100, CLOINNGCF_900116735_19155, CLOINNGCF_900116735_05620, CLOINNGCF_900116735_12245, CLOINNGCF_900116735_12240, CLOINNGCF_900116735_18105, CLOINNGCF_900116735_12235, CLOINNGCF_900116735_04030, CLOINNGCF_900116735_19125, CLOINNGCF_900116735_20055, CLOINNGCF_900116735_03735, CLOINNGCF_900116735_08050, CLOINNGCF_900116735_02710, CLOINNGCF_900116735_02715, CLOINNGCF_900116735_02720, CLOINNGCF_900116735_02760, CLOINNGCF_900116735_13490